formaldehyde oxidation I in an organism or community that the file does not name
Subsystem of BL7 (wtscott31/megasphaera-mjr8396c-gem), a genome-scale metabolic model of an organism or community that the file does not name. It holds 5 reactions and 3 genes.

reaction | equation | compartment | EC | gene rule | PMID
D-glucose-6-phosphate aldose-ketose-isomerase | D-glucose-6-phosphate <=> D-fructose-6-phosphate | cytosol | 5.3.1.9 | APHX01000078_1_6 or APHX01000088_1_22 | -
beta-D-Glucose 6-phosphate ketol-isomerase | beta-D-Glucose 6-phosphate <=> D-fructose-6-phosphate | cytosol | 5.3.1.9 | APHX01000078_1_6 or APHX01000088_1_22 | -
alpha-D-Glucose 6-phosphate ketol-isomerase | D-glucose-6-phosphate <=> beta-D-Glucose 6-phosphate | cytosol | 5.3.1.9 | APHX01000078_1_6 or APHX01000088_1_22 | -
rxn11040 | NAD + 6-Phospho-D-gluconate => CO2 + NADH + D-Ribulose5-phosphate | cytosol | 1.1.1.44 | APHX01000021_1_16 | -
alpha-D-Glucose 6-phosphate ketol-isomerase | 6-O-phosphonato-alpha-D-glucopyranose <=> 6-O-phosphonato-beta-D-fructofuranose | cytosol | 5.3.1.9 | APHX01000078_1_6 or APHX01000088_1_22 | -